Pathway: Metabolic pathways - Paramormyrops kingsleyae (part 2 of 14)
KEGG pathway pki01100
Organism: Paramormyrops kingsleyae (Eukaryotes > Animals > Fishes > other Teleostei)
Genes are placed on KEGG's reference pathway by orthology. The organism may not use every step.

[N-glycan precursor biosynthesis (module M00055, complete in this genome)]
2. N-Acetyl-D-glucosaminyldiphosphodolichol <=> N,N'-Chitobiosyldiphosphodolichol. UDP-N-acetyl-D-glucosamine + N-Acetyl-D-glucosaminyldiphosphodolichol <=> UDP + N,N'-Chitobiosyldiphosphodolichol (R05970, EC 2.4.1.141). Catalysed by beta-1,4-N-acetylglucosaminyltransferase: 111836418, alg13 (111859218); beta-1,4-N-acetylglucosaminyltransferase: alg14 (111840112).
3. N,N'-Chitobiosyldiphosphodolichol <=> (GlcNAc)2 (Man)1 (PP-Dol)1. GDP-D-mannose + N,N'-Chitobiosyldiphosphodolichol <=> GDP + G00003 (R05972, EC 2.4.1.142). Catalysed by beta-1,4-mannosyltransferase: alg1 (111849308).
4. (GlcNAc)2 (Man)1 (PP-Dol)1 <=> (GlcNAc)2 (Man)2 (PP-Dol)1. GDP-D-mannose + G00003 <=> GDP + G00004 (R05973, EC 2.4.1.132). Catalysed by alpha-1,3/alpha-1,6-mannosyltransferase: alg2 (111845856).
5. (GlcNAc)2 (Man)2 (PP-Dol)1 <=> (GlcNAc)2 (Man)3 (PP-Dol)1. GDP-D-mannose + G00004 <=> GDP + G00005 (R06238, EC 2.4.1.257). Catalysed by alpha-1,3/alpha-1,6-mannosyltransferase: alg2.
6. (GlcNAc)2 (Man)3 (PP-Dol)1 <=> (GlcNAc)2 (Man)4 (PP-Dol)1. G00005 + GDP-D-mannose <=> G10526 + GDP (R06127, EC 2.4.1.131). Catalysed by alpha-1,2-mannosyltransferase: alg11 (111854116).
7. (GlcNAc)2 (Man)4 (PP-Dol)1 <=> (GlcNAc)2 (Man)5 (PP-Dol)1. G10526 + GDP-D-mannose <=> G00006 + GDP (R06128, EC 2.4.1.131). Catalysed by alpha-1,2-mannosyltransferase: alg11.
8. (GlcNAc)2 (Man)5 (PP-Dol)1 <=> (GlcNAc)2 (Man)6 (PP-Dol)1. Dolichyl phosphate D-mannose + G00006 <=> Dolichyl phosphate + G10595 (R06258, EC 2.4.1.258). Catalysed by alpha-1,3-mannosyltransferase: alg3 (111847388).
9. (GlcNAc)2 (Man)6 (PP-Dol)1 <=> (GlcNAc)2 (Man)7 (PP-Dol)1. Dolichyl phosphate D-mannose + G10595 <=> Dolichyl phosphate + G10596 (R06259, EC 2.4.1.259). Catalysed by alpha-1,2-mannosyltransferase: alg9 (111844812).
10. (GlcNAc)2 (Man)7 (PP-Dol)1 <=> (GlcNAc)2 (Man)8 (PP-Dol)1. Dolichyl phosphate D-mannose + G10596 <=> Dolichyl phosphate + G10597 (R06260, EC 2.4.1.260). Catalysed by alpha-1,6-mannosyltransferase: alg12 (111853381).
11. (GlcNAc)2 (Man)8 (PP-Dol)1 <=> (GlcNAc)2 (Man)9 (PP-Dol)1. Dolichyl phosphate D-mannose + G10597 <=> Dolichyl phosphate + G00007 (R06261, EC 2.4.1.261). Catalysed by alpha-1,2-mannosyltransferase: alg9.
12. From the substrate of step 1: Dolichyl phosphate <=> Dolichyl beta-D-glucosyl phosphate. UDP-glucose + Dolichyl phosphate <=> UDP + Dolichyl beta-D-glucosyl phosphate (R01005, EC 2.4.1.117). Catalysed by dolichyl-phosphate beta-glucosyltransferase: alg5 (111840451).
13. Dolichyl beta-D-glucosyl phosphate + (GlcNAc)2 (Man)9 (PP-Dol)1 <=> (Glc)1 (GlcNAc)2 (Man)9 (PP-Dol)1. Dolichyl D-glucosyl phosphate + G00007 <=> Dolichyl phosphate + G10598 (R06262, EC 2.4.1.267). Catalysed by alpha-1,3-glucosyltransferase: alg6 (111834827).
14. (Glc)1 (GlcNAc)2 (Man)9 (PP-Dol)1 <=> (Glc)2 (GlcNAc)2 (Man)9 (PP-Dol)1. Dolichyl D-glucosyl phosphate + G10598 <=> Dolichyl phosphate + G10599 (R06263, EC 2.4.1.265). Catalysed by alpha-1,3-glucosyltransferase: alg8 (111838058).
15. (Glc)2 (GlcNAc)2 (Man)9 (PP-Dol)1 <=> (Glc)3 (GlcNAc)2 (Man)9 (PP-Dol)1. Dolichyl D-glucosyl phosphate + G10599 <=> Dolichyl phosphate + G00008 (R06264, EC 2.4.1.256). Catalysed by alpha-1,2-glucosyltransferase: alg10 (111843423).

[Citrate cycle (TCA cycle, Krebs cycle) (module M00009, complete in this genome)]
1. Acetyl-CoA + Oxaloacetate <=> Citrate. Citrate + CoA <=> Acetyl-CoA + H2O + Oxaloacetate (R00351, EC 2.3.3.1). Catalysed by citrate synthase: 111840346, 111855058.
2. Citrate <=> Isocitrate. Citrate <=> cis-Aconitate + H2O (R01325, EC 4.2.1.3). Catalysed by aconitate hydratase: aco2 (111845265), aco1 (111848721), 111853220. Then: Isocitrate <=> cis-Aconitate + H2O (R01900, EC 4.2.1.3). Catalysed by aconitate hydratase: aco2, aco1, 111853220. Alternatively: Citrate <=> Isocitrate (R01324, EC 4.2.1.3). Catalysed by aconitate hydratase: aco2, aco1, 111853220.
3. Isocitrate <=> 2-Oxoglutarate. Isocitrate + NADP+ <=> Oxalosuccinate + NADPH + H+ (R01899, EC 1.1.1.42). Catalysed by isocitrate dehydrogenase: idh2 (111845757), idh1 (111851612), idh2 (111859373). Then: Oxalosuccinate <=> 2-Oxoglutarate + CO2 (R00268, EC 1.1.1.42). Catalysed by isocitrate dehydrogenase: idh2, idh1. Alternatively: Isocitrate + NADP+ <=> 2-Oxoglutarate + CO2 + NADPH + H+ (R00267, EC 1.1.1.42). Catalysed by isocitrate dehydrogenase: idh2, idh1. Alternatively: Isocitrate + NAD+ <=> 2-Oxoglutarate + CO2 + NADH + H+ (R00709, EC 1.1.1.41). Catalysed by isocitrate dehydrogenase (NAD+): idh3b (111843808), idh3a (111847279), idh3g (111855268).
4. 2-Oxoglutarate + Enzyme N6-(lipoyl)lysine => [Dihydrolipoyllysine-residue succinyltransferase] S-succinyldihydrolipoyllysine. 2-Oxoglutarate + Thiamin diphosphate <=> 3-Carboxy-1-hydroxypropyl-ThPP + CO2 (R00621, EC 1.2.4.2). Catalysed by 2-oxoglutarate dehydrogenase E1 component: 111851448, 111857504. Then: 3-Carboxy-1-hydroxypropyl-ThPP + Enzyme N6-(lipoyl)lysine <=> [Dihydrolipoyllysine-residue succinyltransferase] S-succinyldihydrolipoyllysine + Thiamin diphosphate (R03316, EC 1.2.4.2). Catalysed by 2-oxoglutarate dehydrogenase E1 component: 111851448, 111857504. Alternatively: 2-Oxoglutarate + Enzyme N6-(lipoyl)lysine <=> [Dihydrolipoyllysine-residue succinyltransferase] S-succinyldihydrolipoyllysine + CO2 (R01700, EC 1.2.4.2). Catalysed by 2-oxoglutarate dehydrogenase E1 component: 111851448, 111857504.
5. [Dihydrolipoyllysine-residue succinyltransferase] S-succinyldihydrolipoyllysine => Succinyl-CoA + Enzyme N6-(dihydrolipoyl)lysine. Succinyl-CoA + Enzyme N6-(dihydrolipoyl)lysine <=> CoA + [Dihydrolipoyllysine-residue succinyltransferase] S-succinyldihydrolipoyllysine (R02570, EC 2.3.1.61). Catalysed by 2-oxoglutarate dehydrogenase E2 component (dihydrolipoamide succinyltransferase): dlst (111852483).
6. Enzyme N6-(dihydrolipoyl)lysine <=> Enzyme N6-(lipoyl)lysine. Enzyme N6-(dihydrolipoyl)lysine + NAD+ <=> Enzyme N6-(lipoyl)lysine + NADH + H+ (R07618, EC 1.8.1.4). Catalysed by dihydrolipoyl dehydrogenase: dld (111857772).
7. Succinyl-CoA <=> Succinate. GTP + Succinate + CoA <=> GDP + Orthophosphate + Succinyl-CoA (R00432, EC 6.2.1.4). Catalysed by succinyl-CoA synthetase alpha subunit: suclg1 (111837362); succinyl-CoA synthetase beta subunit: suclg2 (111834575), sucla2 (111854127). Alternatively: ITP + Succinate + CoA <=> IDP + Orthophosphate + Succinyl-CoA (R00727, EC 6.2.1.4). Catalysed by succinyl-CoA synthetase alpha subunit: suclg1; succinyl-CoA synthetase beta subunit: suclg2, sucla2.
8. Succinate <=> Fumarate. Quinone + Succinate <=> Hydroquinone + Fumarate (R02164, EC 1.3.5.1). Catalysed by succinate dehydrogenase (ubiquinone) flavoprotein subunit: sdha (111852695); succinate dehydrogenase (ubiquinone) iron-sulfur subunit: sdhb (111853647); succinate dehydrogenase (ubiquinone) cytochrome b560 subunit: sdhc (111833137); succinate dehydrogenase (ubiquinone) membrane anchor subunit: sdhdb (111833904).
9. Fumarate <=> (S)-Malate. (S)-Malate <=> Fumarate + H2O (R01082, EC 4.2.1.2). Catalysed by fumarate hydratase, class II: fh (111853719).
10. (S)-Malate <=> Oxaloacetate. (S)-Malate + NAD+ <=> Oxaloacetate + NADH + H+ (R00342, EC 1.1.1.37). Catalysed by malate dehydrogenase: 111850773, mdh1ab (111859371); malate dehydrogenase: 111844697, mdh2 (111847838).

[Pentose phosphate pathway (Pentose phosphate cycle) (module M00004, complete in this genome)]
1. beta-D-Glucose 6-phosphate <=> D-Glucono-1,5-lactone 6-phosphate. beta-D-Glucose 6-phosphate + NADP+ <=> D-Glucono-1,5-lactone 6-phosphate + NADPH + H+ (R02736, EC 1.1.1.363, 1.1.1.49). Catalysed by hexose-6-phosphate dehydrogenase: h6pd (111852979).
2. D-Glucono-1,5-lactone 6-phosphate <=> 6-Phospho-D-gluconate. D-Glucono-1,5-lactone 6-phosphate + H2O <=> 6-Phospho-D-gluconate (R02035, EC 3.1.1.31). Catalysed by 6-phosphogluconolactonase: pgls (111849234); hexose-6-phosphate dehydrogenase: h6pd.
3. 6-Phospho-D-gluconate <=> D-Ribulose 5-phosphate. 6-Phospho-D-gluconate + NADP+ <=> D-Ribulose 5-phosphate + CO2 + NADPH + H+ (R01528, EC 1.1.1.44). Catalysed by 6-phosphogluconate dehydrogenase: pgd (111834417). Alternatively: 6-Phospho-D-gluconate + NAD+ <=> D-Ribulose 5-phosphate + CO2 + NADH + H+ (R10221, EC 1.1.1.343). Catalysed by 6-phosphogluconate dehydrogenase: pgd.
4. D-Ribulose 5-phosphate <=> D-Xylulose 5-phosphate (R01529, EC 5.1.3.1). Catalysed by ribulose-phosphate 3-epimerase: rpe (111852064).
5. From the product of step 3: D-Ribulose 5-phosphate <=> D-Ribose 5-phosphate. D-Ribose 5-phosphate <=> D-Ribulose 5-phosphate (R01056, EC 5.3.1.6). Catalysed by ribose 5-phosphate isomerase A: rpia (111844233).
6. D-Ribose 5-phosphate + D-Xylulose 5-phosphate <=> Sedoheptulose 7-phosphate + D-Glyceraldehyde 3-phosphate. Sedoheptulose 7-phosphate + D-Glyceraldehyde 3-phosphate <=> D-Ribose 5-phosphate + D-Xylulose 5-phosphate (R01641, EC 2.2.1.1). Catalysed by transketolase: tkta (111833384), 111842314, tktb (111856963).
7. Sedoheptulose 7-phosphate + D-Glyceraldehyde 3-phosphate <=> D-Erythrose 4-phosphate + D-Fructose 6-phosphate (R08575, EC 2.2.1.2). Catalysed by transaldolase: taldo1 (111847964).
8. D-Erythrose 4-phosphate + D-Xylulose 5-phosphate <=> D-Fructose 6-phosphate + D-Glyceraldehyde 3-phosphate. D-Fructose 6-phosphate + D-Glyceraldehyde 3-phosphate <=> D-Erythrose 4-phosphate + D-Xylulose 5-phosphate (R01067, EC 2.2.1.1). Catalysed by transketolase: tkta, 111842314, tktb.
9. D-Fructose 6-phosphate <=> alpha-D-Glucose 6-phosphate. alpha-D-Glucose 6-phosphate <=> D-Fructose 6-phosphate (R13199, EC 5.3.1.9). Catalysed by glucose-6-phosphate isomerase: 111848195, 111861206.
10. alpha-D-Glucose 6-phosphate <=> beta-D-Glucose 6-phosphate (R02739, EC 5.3.1.9). Catalysed by glucose-6-phosphate isomerase: 111848195, 111861206.

[Glycolysis (Embden-Meyerhof pathway), glucose => pyruvate (module M00001, complete in this genome)]
1. alpha-D-Glucose <=> alpha-D-Glucose 6-phosphate. ATP + alpha-D-Glucose <=> ADP + alpha-D-Glucose 6-phosphate (R01786, EC 2.7.1.1, 2.7.1.2). Catalysed by hexokinase: hk2 (111844138), 111849029, hkdc1 (111852838); glucokinase: gck (111861171). Alternatively: alpha-D-Glucose + ADP <=> alpha-D-Glucose 6-phosphate + AMP (R09085, EC 2.7.1.147). Catalysed by ADP-dependent glucokinase: 111841207, adpgk (111857389), adpgk2 (111857667).
2. alpha-D-Glucose 6-phosphate <=> D-Fructose 6-phosphate. Reaction R13199 (111848195, 111861206), as in step 9 of module M00004.
3. D-Fructose 6-phosphate <=> D-Fructose 1,6-bisphosphate. ATP + D-Fructose 6-phosphate <=> ADP + D-Fructose 1,6-bisphosphate (R00756, EC 2.7.1.11). Catalysed by 6-phosphofructokinase 1: pfkp (111840201), 111840734, pfkla (111858315), pfkmb (111858760).
4. D-Fructose 1,6-bisphosphate <=> Glycerone phosphate + D-Glyceraldehyde 3-phosphate (R01068, EC 4.1.2.13). Catalysed by fructose-bisphosphate aldolase, class I: aldocb (111833070), 111833758, 111835819, aldob (111836286), aldoca (111847195).
5. Glycerone phosphate <=> D-Glyceraldehyde 3-phosphate. D-Glyceraldehyde 3-phosphate <=> Glycerone phosphate (R01015, EC 5.3.1.1). Catalysed by triosephosphate isomerase (TIM): tpi1b (111835372).
6. D-Glyceraldehyde 3-phosphate <=> 3-Phospho-D-glyceroyl phosphate. D-Glyceraldehyde 3-phosphate + Orthophosphate + NAD+ <=> 3-Phospho-D-glyceroyl phosphate + NADH + H+ (R01061, EC 1.2.1.12). Catalysed by glyceraldehyde 3-phosphate dehydrogenase (phosphorylating): gapdh (111833970); glyceraldehyde-3-phosphate dehydrogenase (phosphorylating), spermatogenic: gapdhs (111841122).
7. 3-Phospho-D-glyceroyl phosphate <=> 3-Phospho-D-glycerate. ATP + 3-Phospho-D-glycerate <=> ADP + 3-Phospho-D-glyceroyl phosphate (R01512, EC 2.7.2.3). Catalysed by phosphoglycerate kinase: pgk1 (111860907).
8. 3-Phospho-D-glycerate <=> 2-Phospho-D-glycerate. 2-Phospho-D-glycerate <=> 3-Phospho-D-glycerate (R01518, EC 5.4.2.11). Catalysed by 2,3-bisphosphoglycerate-dependent phosphoglycerate mutase: pgam2 (111833222), 111848316, 111850339; bisphosphoglycerate/phosphoglycerate mutase: 111843107, 111854613.
9. 2-Phospho-D-glycerate <=> Phosphoenolpyruvate. 2-Phospho-D-glycerate <=> Phosphoenolpyruvate + H2O (R00658, EC 4.2.1.11). Catalysed by enolase 1/2/3: eno2 (111835365), eno1a (111835507), eno3 (111836442); enolase 4: eno4 (111839498).
10. Phosphoenolpyruvate <=> Pyruvate. ATP + Pyruvate <=> ADP + Phosphoenolpyruvate (R00200, EC 2.7.1.40). Catalysed by pyruvate kinase: pkma (111847988), pklr (111853321).

[O-glycan biosynthesis, mannose type (core M3) (module M00872, complete in this genome)]
1. Dolichyl phosphate D-mannose + [Protein]-L-serine <=> (Man)1 (Ser/Thr)1. Dolichyl phosphate D-mannose + [Protein]-L-serine <=> Dolichyl phosphate + G13027 (R07620, EC 2.4.1.109). Catalysed by dolichyl-phosphate-mannose-protein mannosyltransferase: pomt1 (111848603), pomt2 (111852379).
2. (Man)1 (Ser/Thr)1 <=> (GlcNAc)1 (Man)1 (Ser/Thr)1. UDP-N-acetyl-D-glucosamine + G13027 <=> UDP + G13087 (R11407, EC 2.4.1.312). Catalysed by protein O-mannose beta-1,4-N-acetylglucosaminyltransferase: pomgnt2 (111840939).
3. (GlcNAc)1 (Man)1 (Ser/Thr)1 <=> O-mannose core M3. G13087 + UDP-N-acetyl-D-galactosamine <=> O-mannose core M3 + UDP (R12292, EC 2.4.1.313). Catalysed by beta-1,3-N-acetylgalactosaminyltransferase 2: b3galnt2 (111835667), b3galnt2 (111856374).
4. O-mannose core M3 <=> Phospho-core M3. O-mannose core M3 + ATP <=> Phospho-core M3 + ADP (R12293, EC 2.7.1.183). Catalysed by glycoprotein-mannosyl O6-kinase: pomk (111833170).
5. New starting compound: CTP + D-Ribitol 5-phosphate <=> CDP-ribitol. CTP + D-Ribitol 5-phosphate <=> Diphosphate + CDP-ribitol (R02921, EC 2.7.7.40). Catalysed by D-ribitol-5-phosphate cytidylyltransferase: crppa (111839071).
6. CDP-ribitol + Phospho-core M3 <=> (GalNAc)1 (GlcNAc)1 (Man)1 (Rib-ol)1 (P)2 (Ser/Thr)1. Phospho-core M3 + CDP-ribitol <=> G13093 + CMP (R12294, EC 2.7.8.-). Catalysed by fukutin: fktn (111842156).
7. (GalNAc)1 (GlcNAc)1 (Man)1 (Rib-ol)1 (P)2 (Ser/Thr)1 <=> (GalNAc)1 (GlcNAc)1 (Man)1 (Rib-ol)2 (P)3 (Ser/Thr)1. G13093 + CDP-ribitol <=> G13094 + CMP (R12295, EC 2.7.8.-). Catalysed by fukutin-related protein: fkrp (111844886).
8. (GalNAc)1 (GlcNAc)1 (Man)1 (Rib-ol)2 (P)3 (Ser/Thr)1 <=> (GalNAc)1 (GlcNAc)1 (Man)1 (Rib-ol)2 (Xyl)1 (P)3 (Ser/Thr)1. UDP-D-xylose + G13094 <=> UDP + G13095 (R12244, EC 2.4.2.61). Catalysed by alpha-dystroglycan beta1,4-xylosyltransferase: rxylt1 (111860961).
9. (GalNAc)1 (GlcNAc)1 (Man)1 (Rib-ol)2 (Xyl)1 (P)3 (Ser/Thr)1 <=> (GalNAc)1 (GlcA)1 (GlcNAc)1 (Man)1 (Rib-ol)2 (Xyl)1 (P)3 (Ser/Thr)1. G13095 + UDP-D-glucuronate <=> G13096 + UDP (R12296, EC 2.4.1.-). Catalysed by beta-1,4-glucuronyltransferase 1: b4gat1 (111858497).
10. (GalNAc)1 (GlcA)1 (GlcNAc)1 (Man)1 (Rib-ol)2 (Xyl)1 (P)3 (Ser/Thr)1 <=> (GalNAc)1 (GlcA)1 (GlcNAc)1 (Man)1 (Rib-ol)2 (Xyl)2 (P)3 (Ser/Thr)1. G13096 + UDP-D-xylose <=> G13097 + UDP (R12297, EC 2.4.2.-). Catalysed by glycosyltransferase-like protein LARGE: large1 (111833339), 111851852.
11. (GalNAc)1 (GlcA)1 (GlcNAc)1 (Man)1 (Rib-ol)2 (Xyl)2 (P)3 (Ser/Thr)1 <=> (GalNAc)1 (GlcA)2 (GlcNAc)1 (Man)1 (Rib-ol)2 (Xyl)2 (P)3 (Ser/Thr)1. G13097 + UDP-D-glucuronate <=> G13098 + UDP (R12298, EC 2.4.1.-). Catalysed by glycosyltransferase-like protein LARGE: large1, 111851852.

[De novo purine biosynthesis, PRPP + glutamine => IMP (module M00048, complete in this genome)]
1. 5-Phospho-alpha-D-ribose 1-diphosphate + L-Glutamine <=> 5-Phosphoribosylamine. 5-Phosphoribosylamine + Diphosphate + L-Glutamate <=> L-Glutamine + 5-Phospho-alpha-D-ribose 1-diphosphate + H2O (R01072, EC 2.4.2.14). Catalysed by amidophosphoribosyltransferase: ppat (111834759).
2. 5-Phosphoribosylamine <=> 5'-Phosphoribosylglycinamide. ATP + 5-Phosphoribosylamine + Glycine <=> ADP + Orthophosphate + 5'-Phosphoribosylglycinamide (R04144, EC 6.3.4.13). Catalysed by phosphoribosylamine--glycine ligase / phosphoribosylglycinamide formyltransferase / phosphoribosylformylglycinamidine cyclo-ligase: gart (111855964).
3. 5'-Phosphoribosylglycinamide <=> 5'-Phosphoribosyl-N-formylglycinamide. 10-Formyltetrahydrofolate + 5'-Phosphoribosylglycinamide <=> Tetrahydrofolate + 5'-Phosphoribosyl-N-formylglycinamide (R04325, EC 2.1.2.2). Catalysed by phosphoribosylamine--glycine ligase / phosphoribosylglycinamide formyltransferase / phosphoribosylformylglycinamidine cyclo-ligase: gart.
4. 5'-Phosphoribosyl-N-formylglycinamide <=> 2-(Formamido)-N1-(5'-phosphoribosyl)acetamidine. ATP + 5'-Phosphoribosyl-N-formylglycinamide + L-Glutamine + H2O <=> ADP + Orthophosphate + 2-(Formamido)-N1-(5'-phosphoribosyl)acetamidine + L-Glutamate (R04463, EC 6.3.5.3). Catalysed by phosphoribosylformylglycinamidine synthase: pfas (111834944).
5. 2-(Formamido)-N1-(5'-phosphoribosyl)acetamidine <=> Aminoimidazole ribotide. ATP + 2-(Formamido)-N1-(5'-phosphoribosyl)acetamidine <=> ADP + Orthophosphate + Aminoimidazole ribotide (R04208, EC 6.3.3.1). Catalysed by phosphoribosylamine--glycine ligase / phosphoribosylglycinamide formyltransferase / phosphoribosylformylglycinamidine cyclo-ligase: gart.
6. Aminoimidazole ribotide <=> 5-Carboxyamino-1-(5-phospho-D-ribosyl)imidazole. Reaction R07404. No gene is listed for this step.
7. 5-Carboxyamino-1-(5-phospho-D-ribosyl)imidazole <=> 1-(5-Phospho-D-ribosyl)-5-amino-4-imidazolecarboxylate. Reaction R07405. No gene is listed for this step.
* Alternative to steps 6-7: Aminoimidazole ribotide <=> 1-(5-Phospho-D-ribosyl)-5-amino-4-imidazolecarboxylate. 1-(5-Phospho-D-ribosyl)-5-amino-4-imidazolecarboxylate <=> Aminoimidazole ribotide + CO2 (R04209, EC 4.1.1.21). Catalysed by phosphoribosylaminoimidazole carboxylase / phosphoribosylaminoimidazole-succinocarboxamide synthase: paics (111834756).
8. 1-(5-Phospho-D-ribosyl)-5-amino-4-imidazolecarboxylate <=> 1-(5'-Phosphoribosyl)-5-amino-4-(N-succinocarboxamide)-imidazole. ATP + 1-(5-Phospho-D-ribosyl)-5-amino-4-imidazolecarboxylate + L-Aspartate <=> ADP + Orthophosphate + 1-(5'-Phosphoribosyl)-5-amino-4-(N-succinocarboxamide)-imidazole (R04591, EC 6.3.2.6). Catalysed by phosphoribosylaminoimidazole carboxylase / phosphoribosylaminoimidazole-succinocarboxamide synthase: paics.
9. 1-(5'-Phosphoribosyl)-5-amino-4-(N-succinocarboxamide)-imidazole <=> 1-(5'-Phosphoribosyl)-5-amino-4-imidazolecarboxamide. 1-(5'-Phosphoribosyl)-5-amino-4-(N-succinocarboxamide)-imidazole <=> Fumarate + 1-(5'-Phosphoribosyl)-5-amino-4-imidazolecarboxamide (R04559, EC 4.3.2.2). Catalysed by adenylosuccinate lyase: adsl (111835969).
10. 1-(5'-Phosphoribosyl)-5-amino-4-imidazolecarboxamide <=> 1-(5'-Phosphoribosyl)-5-formamido-4-imidazolecarboxamide. 10-Formyltetrahydrofolate + 1-(5'-Phosphoribosyl)-5-amino-4-imidazolecarboxamide <=> Tetrahydrofolate + 1-(5'-Phosphoribosyl)-5-formamido-4-imidazolecarboxamide (R04560, EC 2.1.2.3). Catalysed by phosphoribosylaminoimidazolecarboxamide formyltransferase / IMP cyclohydrolase: atic (111840679).
11. 1-(5'-Phosphoribosyl)-5-formamido-4-imidazolecarboxamide <=> IMP. IMP + H2O <=> 1-(5'-Phosphoribosyl)-5-formamido-4-imidazolecarboxamide (R01127, EC 3.5.4.10). Catalysed by phosphoribosylaminoimidazolecarboxamide formyltransferase / IMP cyclohydrolase: atic.

[Lysine degradation, lysine => saccharopine => acetoacetyl-CoA (module M00032, complete in this genome)]
1. L-Lysine <=> N6-(L-1,3-Dicarboxypropyl)-L-lysine. N6-(L-1,3-Dicarboxypropyl)-L-lysine + NADP+ + H2O <=> L-Lysine + 2-Oxoglutarate + NADPH + H+ (R00716, EC 1.5.1.8). Catalysed by alpha-aminoadipic semialdehyde synthase: aass (111851693).
2. N6-(L-1,3-Dicarboxypropyl)-L-lysine <=> L-2-Aminoadipate 6-semialdehyde. N6-(L-1,3-Dicarboxypropyl)-L-lysine + NAD+ + H2O <=> L-Glutamate + L-2-Aminoadipate 6-semialdehyde + NADH + H+ (R02313, EC 1.5.1.9). Catalysed by alpha-aminoadipic semialdehyde synthase: aass.
3. L-2-Aminoadipate 6-semialdehyde <=> L-2-Aminoadipate. L-2-Aminoadipate 6-semialdehyde + NAD+ + H2O <=> L-2-Aminoadipate + NADH + H+ (R03102, EC 1.2.1.31). Catalysed by aldehyde dehydrogenase family 7 member A1: aldh7a1 (111861025). Alternatively: L-2-Aminoadipate 6-semialdehyde + NADP+ + H2O <=> L-2-Aminoadipate + NADPH + H+ (R03103, EC 1.2.1.31). Catalysed by aldehyde dehydrogenase family 7 member A1: aldh7a1.
4. L-2-Aminoadipate <=> 2-Oxoadipate. L-2-Aminoadipate + 2-Oxoglutarate <=> 2-Oxoadipate + L-Glutamate (R01939, EC 2.6.1.39). Catalysed by kynurenine/2-aminoadipate aminotransferase: aadat (111850985).
5. 2-Oxoadipate + Enzyme N6-(lipoyl)lysine => [Dihydrolipoyllysine-residue succinyltransferase] S-glutaryldihydrolipoyllysine. 2-Oxoadipate + Enzyme N6-(lipoyl)lysine <=> [Dihydrolipoyllysine-residue succinyltransferase] S-glutaryldihydrolipoyllysine + CO2 (R01940, EC 1.2.4.-). Catalysed by 2-oxoadipate dehydrogenase E1 component: dhtkd1 (111842368). Alternatively: 2-Oxoadipate + Thiamin diphosphate <=> 4-Carboxy-1-hydroxybutyryl-ThPP + CO2 (R13166, EC 1.2.4.-). Catalysed by 2-oxoadipate dehydrogenase E1 component: dhtkd1. Then: 4-Carboxy-1-hydroxybutyryl-ThPP + Enzyme N6-(lipoyl)lysine <=> [Dihydrolipoyllysine-residue succinyltransferase] S-glutaryldihydrolipoyllysine + Thiamin diphosphate (R13167, EC 1.2.4.-). Catalysed by 2-oxoadipate dehydrogenase E1 component: dhtkd1.
6. [Dihydrolipoyllysine-residue succinyltransferase] S-glutaryldihydrolipoyllysine => Glutaryl-CoA. Glutaryl-CoA + Enzyme N6-(dihydrolipoyl)lysine <=> CoA + [Dihydrolipoyllysine-residue succinyltransferase] S-glutaryldihydrolipoyllysine (R02571, EC 2.3.1.61). Catalysed by 2-oxoglutarate dehydrogenase E2 component (dihydrolipoamide succinyltransferase): dlst.
* Alternative to steps 5-6: 2-Oxoadipate <=> Glutaryl-CoA. 2-Oxoadipate + CoA + NAD+ <=> Glutaryl-CoA + CO2 + NADH + H+ (R01933, EC 1.2.1.-). Catalysed by dihydrolipoyl dehydrogenase: dld; 2-oxoglutarate dehydrogenase E2 component (dihydrolipoamide succinyltransferase): dlst; 2-oxoadipate dehydrogenase E1 component: dhtkd1.
7. New starting compound: Enzyme N6-(dihydrolipoyl)lysine <=> Enzyme N6-(lipoyl)lysine. Reaction R07618 (dld), as in step 6 of module M00009.
8. From the product of step 6: Glutaryl-CoA <=> Crotonoyl-CoA. Glutaryl-CoA + Electron-transferring flavoprotein <=> Crotonoyl-CoA + Reduced electron-transferring flavoprotein + CO2 (R02488, EC 1.3.8.6). Catalysed by glutaryl-CoA dehydrogenase: gcdhb (111856350).
9. Crotonoyl-CoA <=> (S)-3-Hydroxybutanoyl-CoA. Reaction R03026 (echs1, ehhadh, hadhaa, 111857967), as in step 26 of module M00087.
10. (S)-3-Hydroxybutanoyl-CoA <=> Acetoacetyl-CoA. Reaction R01975 (hadh, ehhadh), as in step 27 of module M00087.

[Leucine degradation, leucine => acetoacetate + acetyl-CoA (module M00036, complete in this genome)]
1. L-Leucine <=> 4-Methyl-2-oxopentanoate. L-Leucine + 2-Oxoglutarate <=> 4-Methyl-2-oxopentanoate + L-Glutamate (R01090, EC 2.6.1.42). Catalysed by branched-chain amino acid aminotransferase: 111836832, bcat1 (111846502).
2. 4-Methyl-2-oxopentanoate + Enzyme N6-(lipoyl)lysine => [Dihydrolipoyllysine-residue (2-methylpropanoyl)transferase] S-(3-methylbutanoyl)dihydrolipoyllysine. 4-Methyl-2-oxopentanoate + Thiamin diphosphate <=> 3-Methyl-1-hydroxybutyl-ThPP + CO2 (R07601, EC 1.2.4.4). Catalysed by 2-oxoisovalerate dehydrogenase E1 component subunit alpha: 111837928, bckdha (111841455), 111841457; 2-oxoisovalerate dehydrogenase E1 component subunit beta: bckdhb (111844565). Then: 3-Methyl-1-hydroxybutyl-ThPP + Enzyme N6-(lipoyl)lysine <=> [Dihydrolipoyllysine-residue (2-methylpropanoyl)transferase] S-(3-methylbutanoyl)dihydrolipoyllysine + Thiamin diphosphate (R07602, EC 1.2.4.4). Catalysed by 2-oxoisovalerate dehydrogenase E1 component subunit alpha: 111837928, bckdha, 111841457; 2-oxoisovalerate dehydrogenase E1 component subunit beta: bckdhb.
3. [Dihydrolipoyllysine-residue (2-methylpropanoyl)transferase] S-(3-methylbutanoyl)dihydrolipoyllysine <=> 3-Methylbutanoyl-CoA + Enzyme N6-(dihydrolipoyl)lysine. 3-Methylbutanoyl-CoA + Enzyme N6-(dihydrolipoyl)lysine <=> CoA + [Dihydrolipoyllysine-residue (2-methylpropanoyl)transferase] S-(3-methylbutanoyl)dihydrolipoyllysine (R04097, EC 2.3.1.168). Catalysed by 2-oxoisovalerate dehydrogenase E2 component (dihydrolipoyl transacylase): dbt (111844591).
4. Enzyme N6-(dihydrolipoyl)lysine <=> Enzyme N6-(lipoyl)lysine. Reaction R07618 (dld), as in step 6 of module M00009.
5. From the product of step 3: 3-Methylbutanoyl-CoA <=> 3-Methylcrotonyl-CoA. 3-Methylbutanoyl-CoA + FAD <=> 3-Methylcrotonyl-CoA + FADH2 (R04095, EC 1.3.8.4, 1.3.8.7). Catalysed by acyl-CoA dehydrogenase: acadm; isovaleryl-CoA dehydrogenase: ivd (111852377).
6. 3-Methylcrotonyl-CoA <=> 3-Methylglutaconyl-CoA. ATP + 3-Methylcrotonyl-CoA + HCO3- <=> ADP + Orthophosphate + 3-Methylglutaconyl-CoA (R04138, EC 6.4.1.4). Catalysed by 3-methylcrotonyl-CoA carboxylase alpha subunit: mccc1 (111860469); 3-methylcrotonyl-CoA carboxylase beta subunit: 111839637, mccc2 (111847276).
7. 3-Methylglutaconyl-CoA <=> (S)-3-Hydroxy-3-methylglutaryl-CoA. (S)-3-Hydroxy-3-methylglutaryl-CoA <=> 3-Methylglutaconyl-CoA + H2O (R02085, EC 4.2.1.18). Catalysed by methylglutaconyl-CoA hydratase: auh (111841149).
8. (S)-3-Hydroxy-3-methylglutaryl-CoA <=> Acetoacetate. (S)-3-Hydroxy-3-methylglutaryl-CoA <=> Acetyl-CoA + Acetoacetate (R01360, EC 4.1.3.4). Catalysed by hydroxymethylglutaryl-CoA lyase: hmgcl (111838773), hmgcll1 (111852803).

[GPI-anchor biosynthesis, core oligosaccharide (module M00065, complete in this genome)]
1. 1-Phosphatidyl-D-myo-inositol <=> (GlcNAc)1 (Ino-P)1. UDP-N-acetyl-D-glucosamine + 1-Phosphatidyl-D-myo-inositol <=> UDP + G00143 (R05916, EC 2.4.1.198). Catalysed by phosphatidylinositol N-acetylglucosaminyltransferase subunit A: piga (111838189); phosphatidylinositol N-acetylglucosaminyltransferase subunit H: pigh (111844394); phosphatidylinositol N-acetylglucosaminyltransferase subunit C: pigc (111834778); phosphatidylinositol N-acetylglucosaminyltransferase subunit Q: pigq (111849307); phosphatidylinositol N-acetylglucosaminyltransferase subunit P: pigp (111858422); dolichol phosphate-mannose biosynthesis regulatory protein: dpm2 (111849865); phosphatidylinositol N-acetylglucosaminyltransferase subunit Y: pigy (111832991).
2. (GlcNAc)1 (Ino-P)1 <=> (GlcN)1 (Ino-P)1. G00143 + H2O <=> G00144 + Acetate (R05917, EC 3.5.1.89). Catalysed by N-acetylglucosaminylphosphatidylinositol deacetylase: pigl (111854761).
3. (GlcN)1 (Ino-P)1 <=> (GlcN)1 (Ino(acyl)-P)1. G00144 + Palmitoyl-CoA <=> G00145 + CoA (R05918, EC 2.3.-.-). Catalysed by glucosaminylphosphatidylinositol acyltransferase: pigw (111854720).
4. (GlcN)1 (Ino(acyl)-P)1 <=> (GlcN)1 (Ino(acyl)-P)1 (Man)1. Dolichyl phosphate D-mannose + G00145 <=> Dolichyl phosphate + G00146 (R05919, EC 2.4.1.-). Catalysed by GPI mannosyltransferase 1 subunit M: pigm (111834005); GPI mannosyltransferase 1 subunit X: pigx (111832833).
5. (GlcN)1 (Ino(acyl)-P)1 (Man)1 <=> (GlcN)1 (Ino(acyl)-P)1 (Man)2. G00146 + Dolichyl phosphate D-mannose <=> G13128 + Dolichyl phosphate (R12350, EC 2.4.1.-). Catalysed by GPI mannosyltransferase 2: pigv (111841664).
6. (GlcN)1 (Ino(acyl)-P)1 (Man)2 <=> (GlcN)1 (Ino(acyl)-P)1 (Man)2 (EtN)1 (P)1. G13128 + Phosphatidylethanolamine <=> G00148 + 1,2-Diacyl-sn-glycerol (R12351, EC 2.7.-.-). Catalysed by GPI ethanolamine phosphate transferase 1: pign (111837165).
7. (GlcN)1 (Ino(acyl)-P)1 (Man)2 (EtN)1 (P)1 <=> (GlcN)1 (Ino(acyl)-P)1 (Man)3 (EtN)1 (P)1. Dolichyl phosphate D-mannose + G00148 <=> Dolichyl phosphate + G00149 (R05922, EC 2.4.1.-). Catalysed by GPI mannosyltransferase 3: pigb (111845102).
8. (GlcN)1 (Ino(acyl)-P)1 (Man)3 (EtN)1 (P)1 <=> (GlcN)1 (Ino(acyl)-P)1 (Man)3 (EtN)2 (P)2. Phosphatidylethanolamine + G00149 <=> 1,2-Diacyl-sn-glycerol + G13044 (R08107, EC 2.7.-.-). Catalysed by GPI ethanolamine phosphate transferase 2/3 subunit F: pigf (111848332); GPI ethanolamine phosphate transferase 3 subunit O: pigo (111857773).
9. (GlcN)1 (Ino(acyl)-P)1 (Man)3 (EtN)2 (P)2 <=> (GlcN)1 (Ino(acyl)-P)1 (Man)3 (EtN)3 (P)3. Phosphatidylethanolamine + G13044 <=> 1,2-Diacyl-sn-glycerol + G13152 (R12702, EC 2.7.-.-). Catalysed by GPI ethanolamine phosphate transferase 2/3 subunit F: pigf; ethanolamine phosphate transferase 2 subunit G: pigg (111835522).

[Gluconeogenesis, oxaloacetate => fructose-6P (module M00003, complete in this genome)]
1. Oxaloacetate <=> Phosphoenolpyruvate. GTP + Oxaloacetate <=> GDP + Phosphoenolpyruvate + CO2 (R00431, EC 4.1.1.32). Catalysed by phosphoenolpyruvate carboxykinase (GTP): pck1 (111835223), pck2 (111835611). Alternatively: ITP + Oxaloacetate <=> IDP + Phosphoenolpyruvate + CO2 (R00726, EC 4.1.1.32). Catalysed by phosphoenolpyruvate carboxykinase (GTP): pck1, pck2.
2. Phosphoenolpyruvate <=> 2-Phospho-D-glycerate. Reaction R00658 (eno2, eno1a, eno3, eno4), as in step 9 of module M00001.
